Zeatin biosynthesis in Rhodococcus sp. (strain RHA1)
Subsystem of Path2Models BMID000000140362, a genome-scale metabolic model of Rhodococcus sp. (strain RHA1). It holds 1 reaction and 1 gene.
The model assigns no subsystems; reactions are grouped by the KEGG pathway of their KEGG reaction, so a group may be only a fragment of its pathway. Arrows are two-way because the pipeline did not curate directions.

1. delta2-isopentenyl-diphosphate:tRNA isopentenyltransferase (MNXR59223_i), EC 2.5.1.75, 2.5.1.8
   Dimethylallyl diphosphate + polynucleotide <-> diphosphate(3-) + tRNA containing 6-isopentenyladenosine  (intracellular)
   Genes: RHA1_ro06775
   KEGG R01122